D-Alanine metabolism in Spirochaeta caldaria (strain ATCC 51460 / DSM 7334 / H1)
Subsystem of Path2Models BMID000000141946, a genome-scale metabolic model of Spirochaeta caldaria (strain ATCC 51460 / DSM 7334 / H1). It holds 3 reactions and 6 genes.
The model assigns no subsystems; reactions are grouped by the KEGG pathway of their KEGG reaction, so a group may be only a fragment of its pathway. Arrows are two-way because the pipeline did not curate directions.

- H(+) + D-alanyl-D-alanine + ADP + phosphate <=> 2 D-alanine zwitterion + ATP in the intracellular. D-alanine:D-alanine ligase (ADP-forming) (EC 6.3.2.4), encoded by Spica_0983 or MetaCyc_GHIK_1012_MONOMER.
- pyruvate + D-glutamate <=> D-alanine zwitterion + 2-oxoglutarate in the intracellular. D-Alanine:2-oxoglutarate aminotransferase (EC 2.6.1.21), encoded by Spica_1209 or MetaCyc_GHIK_1248_MONOMER.
- D-alanine zwitterion <=> L-alanine zwitterion in the intracellular. alanine racemase (EC 5.1.1.1), encoded by Spica_2499 or MetaCyc_GHIK_2556_MONOMER.